Novobiocin biosynthesis - Halomonas sp. FeN2
KEGG pathway hafn00401
Organism: Halomonas sp. FeN2 (Prokaryotes > Bacteria > other Gammaproteobacteria > Halomonas)
Projected from a reference pathway through KEGG orthologs, so not all of it need apply to this organism.
Only part of this genome's gene assignments is listed here.
Class: Metabolism > Biosynthesis of other secondary metabolites

## Reactions
- L-Tyrosine <=> 3-(4-Hydroxyphenyl)pyruvate. L-Tyrosine + 2-Oxoglutarate <=> 3-(4-Hydroxyphenyl)pyruvate + L-Glutamate (R00734, EC 2.6.1.1, 2.6.1.9). Catalysed by aspartate aminotransferase: KF947_21680; histidinol-phosphate aminotransferase: KF947_06960, KF947_15040.
- Prephenate => 3-(4-Hydroxyphenyl)pyruvate. Prephenate + NAD+ <=> 3-(4-Hydroxyphenyl)pyruvate + CO2 + NADH + H+ (R01728, EC 1.3.1.12). Catalysed by cyclohexadieny/prephenate dehydrogenase / 3-phosphoshikimate 1-carboxyvinyltransferase: KF947_01550.
